Cardiolipin Biosynthesis CL(i-14:0/i-16:0/i-15:0/a-25:0) (SMP0063122, PW064081)

Organism: Homo sapiens
Category: Disease

Summary
Cardiolipin (CL) is an important component of the inner mitochondrial membrane where it constitutes about 20% of the total lipid composition. It is essential for the optimal function of numerous enzymes that are involved in mitochondrial energy metabolism. (Wikipedia) Cardiolipin biosynthesis occurs mainly in the mitochondria, but there also exists an alternative synthesis route for CDP-diacylglycerol that takes place in the endoplasmic reticulum. This second route may supplement this pathway. All membrane-localized enzymes are coloured dark green in the image. First, dihydroxyacetone phosphate (or glycerone phosphate) from glycolysis is used by the cytosolic enzyme glycerol-3-phosphate dehydrogenase [NAD(+)] to synthesize sn-glycerol 3-phosphate. Second, the mitochondrial outer membrane enzyme glycerol-3-phosphate acyltransferase esterifies an acyl-group to the sn-1 position of sn-glycerol 3-phosphate to form 1-acyl-sn-glycerol 3-phosphate (lysophosphatidic acid or LPA). Third, the enzyme 1-acyl-sn-glycerol-3-phosphate acyltransferase converts LPA into phosphatidic acid (PA or 1,2-diacyl-sn-glycerol 3-phosphate) by esterifying an acyl-group to the sn-2 position of the glycerol backbone. PA is then transferred to the inner mitochondrial membrane to continue cardiolipin synthesis. Fourth, magnesium-dependent phosphatidate cytidylyltransferase catalyzes the conversion of PA into CDP-diacylglycerol. Fifth, CDP-diacylglycerol--glycerol-3-phosphate 3-phosphatidyltransferase synthesizes phosphatidylglycerophosphate (PGP). Sixth, phosphatidylglycerophosphatase and protein-tyrosine phosphatase dephosphorylates PGP to form phosphatidylglycerol (PG). Last, cardiolipin synthase catalyzes the synthesis of cardiolipin by transferring a phosphatidyl group from a second CDP-diacylglycerol to PG. It requires a divalent metal cation cofactor. Newly synthesized cardiolipins undergo remodeling, a process carried out by the enzyme tafazzin. A mutated tafazzin gene disrupts this post-synthetic remodeling and causes Barth syndrome (BTHS), an X-linked human disease (PMID: 16973164). BTHS patients seem to lack acyl specificity and consequently, many potential cardiolipin species can exist (PMID: 16226238).

Proteins
Phosphatidate cytidylyltransferase 2 (CDS2, O95674); Cardiolipin synthase (CRLS1, Q9UJA2); CDP-diacylglycerol--glycerol-3-phosphate 3-phosphatidyltransferase, mitochondrial (PGS1, Q32NB8); Glycerol-3-phosphate acyltransferase 1, mitochondrial (GPAM, Q9HCL2); Glycerol-3-phosphate dehydrogenase [NAD(+)], cytoplasmic (GPD1, P21695); Phosphatidylglycerophosphatase and protein-tyrosine phosphatase 1 (PTPMT1, Q8WUK0); 1-acyl-sn-glycerol-3-phosphate acyltransferase epsilon (AGPAT5, Q9NUQ2)

Metabolites
CDP-DG(i-14:0/i-16:0); CDP-DG(i-15:0/a-25:0); CL(i-14:0/i-16:0/i-15:0/a-25:0); Coenzyme A; Cytidine monophosphate; Cytidine triphosphate; Dihydroxyacetone phosphate; Glycerol 3-phosphate; Hydrogen Ion; Isohexadecanoyl-CoA; Isotetradecanoyl-CoA; LPA(i-14:0/0:0); NAD; NADH; PA(i-14:0/i-16:0); PG(i-14:0/i-16:0); PGP(i-14:0/i-16:0); Phosphate; Pyrophosphate; Water

Reactions
1. NADH + Dihydroxyacetone phosphate + Hydrogen Ion => NAD + Glycerol 3-phosphate; enzyme: Glycerol-3-phosphate dehydrogenase [NAD(+)], cytoplasmic (GPD1)
2. Isotetradecanoyl-CoA + Glycerol 3-phosphate => Coenzyme A + LPA(i-14:0/0:0); enzyme: Glycerol-3-phosphate acyltransferase 1, mitochondrial (GPAM)
3. LPA(i-14:0/0:0) + Isohexadecanoyl-CoA => Coenzyme A + PA(i-14:0/i-16:0); enzyme: 1-acyl-sn-glycerol-3-phosphate acyltransferase epsilon (AGPAT5)
4. Cytidine triphosphate + PA(i-14:0/i-16:0) => CDP-DG(i-14:0/i-16:0) + Pyrophosphate; enzyme: Phosphatidate cytidylyltransferase 2 (CDS2); EC 2.7.7.41
5. CDP-DG(i-14:0/i-16:0) + Glycerol 3-phosphate => Cytidine monophosphate + PGP(i-14:0/i-16:0); enzyme: CDP-diacylglycerol--glycerol-3-phosphate 3-phosphatidyltransferase, mitochondrial (PGS1); EC 2.7.8.5
6. Water + PGP(i-14:0/i-16:0) => PG(i-14:0/i-16:0) + Phosphate; enzyme: Phosphatidylglycerophosphatase and protein-tyrosine phosphatase 1 (PTPMT1)
7. PG(i-14:0/i-16:0) + CDP-DG(i-15:0/a-25:0) => Cytidine monophosphate + CL(i-14:0/i-16:0/i-15:0/a-25:0); enzyme: Cardiolipin synthase (CRLS1)

Linked pathways
Glycolysis via Dihydroxyacetone phosphate

References
PMID 16678169, PMID 21173190, PMID 22409430, PMID 18238778, PMID 16460752, PMID 24549054, PMID 7772607, PMID 14702039, PMID 17974005